One subsystem of Lactobacillus plantarum strain Nizo2855 (Tjmoutinho/Lactobacillus), a genome-scale metabolic model of Lactiplantibacillus plantarum: 3 reactions and 2 genes.
The model file names no subsystems; reactions are grouped by the subsystem or pathway that their identifiers have in BiGG, VMH, KEGG or MetaCyc, so a group may be only a fragment of its pathway.

1. rxn03366, EC 1.2.1.-
   H2O + NADP + 5-(2'-Formylethyl)-4,6-dihydroxypicolinate ⇌ NADPH + 2 H+ + 5-(2'-Carboxyethyl)-4,6-dihydroxypicolinate  (cytosol)
   Genes: 1590_._219_._peg_._2335

2. rxn03365, EC 1.2.1.-
   H2O + NAD + 5-(2'-Formylethyl)-4,6-dihydroxypicolinate ⇌ NADH + 2 H+ + 5-(2'-Carboxyethyl)-4,6-dihydroxypicolinate  (cytosol)
   Genes: 1590_._219_._peg_._2335

3. Indole-3-acetamide amidohydrolase, EC 3.5.1.4
   H2O + Indole-3-acetamide → NH3 + Indoleacetate  (cytosol)
   Genes: 1590_._219_._peg_._735

Genes: 1590_._219_._peg_._2335, 1590_._219_._peg_._735

Subsystem: Tryptophan metabolism